Pentose and glucuronate interconversions in [Clostridium] hylemonae
Subsystem of 89153.9 (emmamglass/ProbioticsAndWomensHealth), a genome-scale metabolic model of [Clostridium] hylemonae. It holds 22 reactions and 63 genes.
The model file names no subsystems; reactions are grouped by the subsystem or pathway that their identifiers have in BiGG, VMH, KEGG or MetaCyc, so a group may be only a fragment of its pathway.
Identifiers like fpla:A4U99_17855 are KEGG genes, often of other species, which seem to stand in for this genome's matching genes.

- D-Lyxitol + NADP ⇌ alpha-D-Ribulose + NADPH + H+ in the cytosol. D-arabinitol:NADP+ oxidoreductase (EC 1.1.1.287), encoded by fpla:A4U99_17855 or mtai:Mtai_v1c09250.
- alpha-D-Ribulose + ATP ⇌ ADP + H+ + D-Ribulose5-phosphate in the cytosol. ATP:D-ribulose 5-phosphotransferase (EC 2.7.1.16), encoded by lpl:lp_3556.
- NADP + Ribitol 5-phosphate ⇌ NADPH + H+ + D-Ribulose5-phosphate in the cytosol. D-Ribitol-5-phosphate:NADP+ 2-oxidoreductase (EC 1.1.1.137, 1.1.1.405), encoded by fmo:C4N19_12405.
- NADP + D-Lyxitol ⇌ NADPH + H+ + D-Lyxulose in the cytosol. D-arabinitol:NADP+ oxidoreductase (EC 1.1.1.287), encoded by fpla:A4U99_17855 or mtai:Mtai_v1c09250.
- D-Lyxulose + ATP ⇌ D-Xylulose5-phosphate + ADP + H+ in the cytosol. Xylulokinase (EC 2.7.1.17), encoded by csci:HDCHBGLK_00673 or cbei:LF65_01615 or pmad:BAY61_05295 or csci:HDCHBGLK_00677 or tez:BKM78_14625 or lacy:A4V08_20600 or csci:HDCHBGLK_00747 or cap:CLDAP_32450 or cap:CLDAP_32340 or capr:EQM14_03910 or csci:HDCHBGLK_00681 or yen:YE2603 or csci:HDCHBGLK_00721 or cmiu:B1H56_02055 or csci:HDCHBGLK_00687 or elim:B2M23_09230.
- L-ribulose-5-phosphate ⇌ D-Xylulose5-phosphate in the cytosol. L-ribulose-5-phosphate 4-epimerase (EC 5.1.3.4), encoded by rob:CK5_33080 or csci:HDCHBGLK_00773.
- Xylitol + NAD ⇌ NADH + H+ + D-Lyxulose in the cytosol. 2,3-cis-polyol(DPN) dehydrogenase (C3-5) (EC 1.1.1.9), encoded by bpw:WESB_1793 or msa:Mycsm_03834 or csci:HDCHBGLK_00672 or amic:Ami3637_11730 or cth:Cthe_2445 or ssm:Spirs_2686 or ecas:ECBG_01751 or cap:CLDAP_32440 or pir:VN12_17255 or cbol:CGC65_06880 or csci:HDCHBGLK_00695 or pow:IJ21_48310 or puf:UFO1_1233 or ypa:YPA_1997 or cmiu:B1H56_07575 or hals:D7D81_07000.
- 2-keto-3-deoxygluconate + NAD ⇌ 2,5-Diketo-3-deoxy-D-gluconate + NADH + H+ in the cytosol. 2-Dehydro-3-deoxy-D-gluconate:NAD+ 5-oxidoreductase (EC 1.1.1.125, 1.1.1.127), encoded by cthd:CDO33_00040 or csci:HDCHBGLK_01529.
- 2-Dehydro-3-deoxy-D-xylonate ⇌ Pyruvate + Glycolaldehyde in the cytosol. 2-Dehydro-3-Deoxy-D-Pentonate Glycolaldehyde-Lyase (Pyruvate-Forming) (EC 4.1.2.28), encoded by sera:Ser39006_001485.
- L-Xylulose 1-phosphate ⇌ Glycolaldehyde + Glycerone-phosphate in the cytosol. L-Xylulose 1-Phosphate Glycolaldehyde-Lyase (Glycerone-Phosphate-Forming) (EC 4.1.2.19), encoded by bag:Bcoa_0132.
- Ribitol 5-phosphate + CTP ⇌ CDP-ribitol + PPi in the cytosol. CTP:D-ribitol-5-phosphate cytidylyltransferase (EC 2.7.7.40), encoded by cbn:CbC4_0709.
- alpha-L-Arabinose ⇌ L-Ribulose in the cytosol. L-Arabinose aldose-ketose-isomerase (EC 5.3.1.4), encoded by blau:DQQ01_03625 or pmuc:ING2E5A_2232.
- ATP + L-Ribulose ⇌ L-ribulose-5-phosphate + ADP + H+ in the cytosol. ATP:L-ribulose 5-phosphotransferase (EC 2.7.1.16), encoded by lpl:lp_3556.
- L-ribulose-5-phosphate ⇌ L-Xylulose 5-phosphate in the cytosol. Ribulose Phosphate 3 Epimerase (EC 5.-.-.-, 5.1.3.1, 5.1.3.22), encoded by aori:SD37_30540 or ruk:A4V00_04130 or csci:HDCHBGLK_00767 or ccz:CCALI_02073 or camu:CA2015_1178 or ble:BleG1_3627 or ttf:THTE_3418 or pprt:ET464_18325.
- L-Lyxulose + ATP ⇌ L-Xylulose 5-phosphate + ADP + H+ in the cytosol. ATP:L-xylulose 5-phosphotransferase (EC 2.7.1.53), encoded by rgn:RGna_15135 or csci:HDCHBGLK_00766.
- L-Lyxulose + ATP ⇌ ADP + H+ + L-Xylulose 1-phosphate in the cytosol. Atp:L-Xylulose 1-Phosphotransferase (EC 2.7.1.5), encoded by cmiu:B1H56_07200 or psub:Pelsub_P0970 or psub:Pelsub_P0444 or csci:HDCHBGLK_00679.
- beta-D-Xylose + NADP ⇌ D-Xylonolactone + NADPH + H+ in the cytosol. D-xylose:NADP+ 1-oxidoreductase (EC 1.1.1.179), encoded by hpk:Hprae_1886.
- NAD + beta-D-Xylose ⇌ NADH + H+ + D-Xylonolactone in the cytosol. D-xylose:NAD+ 1-oxidoreductase (EC 1.1.1.121), encoded by hpk:Hprae_1886.
- 3-Dehydro-L-gulonate + ATP ⇌ 3-keto-L-gulonate-6-phosphate + ADP + H+ in the cytosol. ATP:3-dehydro-L-gulonate 6-phosphotransferase (EC 2.7.1.53), encoded by rgn:RGna_15135 or csci:HDCHBGLK_00766.
- D-Altronate + NAD ⇌ D-Tagaturonate + NADH + H+ in the cytosol. D-Altronate:NAD+ 3-oxidoreductase (EC 1.1.1.58), encoded by rho:RHOM_08210.
- Gulonate + NADP ⇌ Glucuronate + NADPH + H+ in the cytosol. Glucuronate reductase (EC 1.1.1.19), encoded by anr:Ana3638_08815.
- 2,5-Dioxopentanoate + H2O + NADP ⇌ NADPH + 2-Oxoglutarate + 2 H+ in the cytosol. 2,5-dioxopentanoate:NADP+ 5-oxidoreductase (EC 1.2.1.26, 1.2.1.3), encoded by ddl:Desdi_0680.